CP070982 (sDiegoMart/coralme): Transport, Inner Membrane (part 2 of 2)
Organism: an organism or community that the file does not name
163 reactions and 146 genes.
The model file names no subsystems; reactions are grouped by the subsystem or pathway that their identifiers have in BiGG, VMH, KEGG or MetaCyc, so a group may be only a fragment of its pathway.

90. Phosphatidylethanolamine transport via ABC system (n-C14:0, periplasm)
   ATP [cytosol] + H2O [cytosol] + Phosphatidylethanolamine (ditetradecanoyl, n-C14:0) [cytosol] -> ADP [cytosol] + Phosphate [cytosol] + H+ [cytosol] + Phosphatidylethanolamine (ditetradecanoyl, n-C14:0) [periplasm]
   Genes: G_PA14_22440 [JYG34_18930] or G_PA14_49970 [JYG34_17810]

91. Phosphatidylethanolamine transport via ABC system (n-C14:1, periplasm)
   ATP [cytosol] + H2O [cytosol] + Phosphatidylethanolamine (ditetradec-7-enoyl, n-C14:1) [cytosol] -> ADP [cytosol] + Phosphate [cytosol] + H+ [cytosol] + Phosphatidylethanolamine (ditetradec-7-enoyl, n-C14:1) [periplasm]
   Genes: G_PA14_22440 [JYG34_18930] or G_PA14_49970 [JYG34_17810]

92. Phosphatidylethanolamine transport via ABC system (n-C16:0, periplasm), EC 3.6.3.-
   ATP [cytosol] + H2O [cytosol] + Phosphatidylethanolamine (dihexadecanoyl, n-C16:0) [cytosol] -> ADP [cytosol] + Phosphate [cytosol] + H+ [cytosol] + Phosphatidylethanolamine (dihexadecanoyl, n-C16:0) [periplasm]
   Genes: G_PA14_66080 [JYG34_23510]

93. Phosphatidylethanolamine transport via ABC system (n-C16:1, periplasm), EC 3.6.3.-
   ATP [cytosol] + H2O [cytosol] + Phosphatidylethanolamine (dihexadec-9enoyl, n-C16:1) [cytosol] -> ADP [cytosol] + Phosphate [cytosol] + H+ [cytosol] + Phosphatidylethanolamine (dihexadec-9enoyl, n-C16:1) [periplasm]
   Genes: G_PA14_66080 [JYG34_23510]

94. Phosphatidylethanolamine transport via ABC system (n-C18:0, periplasm), EC 3.6.3.-
   ATP [cytosol] + H2O [cytosol] + Phosphatidylethanolamine (dioctadecanoyl, n-C18:0) [cytosol] -> ADP [cytosol] + Phosphate [cytosol] + H+ [cytosol] + Phosphatidylethanolamine (dioctadecanoyl, n-C18:0) [periplasm]
   Genes: G_PA14_66080 [JYG34_23510]

95. Phosphatidylethanolamine transport via ABC system (n-C18:1, periplasm), EC 3.6.3.-
   ATP [cytosol] + H2O [cytosol] + Phosphatidylethanolamine (dioctadec-11-enoyl, n-C18:1) [cytosol] -> ADP [cytosol] + Phosphate [cytosol] + H+ [cytosol] + Phosphatidylethanolamine (dioctadec-11-enoyl, n-C18:1) [periplasm]
   Genes: G_PA14_66080 [JYG34_23510]

96. Phosphatidylglycerol transport via ABC system (n-C12:0, periplasm)
   ATP [cytosol] + H2O [cytosol] + Phosphatidylglycerol (didodecanoyl, n-C12:0) [cytosol] -> ADP [cytosol] + Phosphate [cytosol] + H+ [cytosol] + Phosphatidylglycerol (didodecanoyl, n-C12:0) [periplasm]
   Genes: G_PA14_22440 [JYG34_18930] or G_PA14_49970 [JYG34_17810]

97. Phosphatidylglycerol transport via ABC system (n-C14:0, periplasm)
   ATP [cytosol] + H2O [cytosol] + Phosphatidylglycerol (ditetradecanoyl, n-C14:0) [cytosol] -> ADP [cytosol] + Phosphate [cytosol] + H+ [cytosol] + Phosphatidylglycerol (ditetradecanoyl, n-C14:0) [periplasm]
   Genes: G_PA14_22440 [JYG34_18930] or G_PA14_49970 [JYG34_17810]

98. Phosphatidylglycerol transport via ABC system (n-C14:1, periplasm)
   ATP [cytosol] + H2O [cytosol] + Phosphatidylglycerol (ditetradec-7-enoyl, n-C14:1) [cytosol] -> ADP [cytosol] + Phosphate [cytosol] + H+ [cytosol] + Phosphatidylglycerol (ditetradec-7-enoyl, n-C14:1) [periplasm]
   Genes: G_PA14_22440 [JYG34_18930] or G_PA14_49970 [JYG34_17810]

99. Phosphatidylglycerol transport via ABC system (n-C16:0, periplasm), EC 3.6.3.-
   ATP [cytosol] + H2O [cytosol] + Phosphatidylglycerol (dihexadecanoyl, n-C16:0) [cytosol] -> ADP [cytosol] + Phosphate [cytosol] + H+ [cytosol] + Phosphatidylglycerol (dihexadecanoyl, n-C16:0) [periplasm]
   Genes: G_PA14_66080 [JYG34_23510]

100. Phosphatidylglycerol transport via ABC system (n-C16:1, periplasm), EC 3.6.3.-
   ATP [cytosol] + H2O [cytosol] + Phosphatidylglycerol (dihexadec-9-enoyl, n-C16:1) [cytosol] -> ADP [cytosol] + Phosphate [cytosol] + H+ [cytosol] + Phosphatidylglycerol (dihexadec-9-enoyl, n-C16:1) [periplasm]
   Genes: G_PA14_66080 [JYG34_23510]

101. Phosphatidylglycerol transport via ABC system (n-C18:0, periplasm), EC 3.6.3.-
   ATP [cytosol] + H2O [cytosol] + Phosphatidylglycerol (dioctadecanoyl, n-C18:0) [cytosol] -> ADP [cytosol] + Phosphate [cytosol] + H+ [cytosol] + Phosphatidylglycerol (dioctadecanoyl, n-C18:0) [periplasm]
   Genes: G_PA14_66080 [JYG34_23510]

102. Phosphatidylglycerol transport via ABC system (n-C18:1, periplasm), EC 3.6.3.-
   ATP [cytosol] + H2O [cytosol] + Phosphatidylglycerol (dioctadec-11-enoyl, n-C18:1) [cytosol] -> ADP [cytosol] + Phosphate [cytosol] + H+ [cytosol] + Phosphatidylglycerol (dioctadec-11-enoyl, n-C18:1) [periplasm]
   Genes: G_PA14_66080 [JYG34_23510]

103. Phosphatidylglycerophosphate transport via ABC system (n-C12:0, periplasm), EC 3.6.3.-
   ATP [cytosol] + H2O [cytosol] + Phosphatidylglycerophosphate (didodecanoyl, n-C12:0) [cytosol] -> ADP [cytosol] + Phosphate [cytosol] + H+ [cytosol] + Phosphatidylglycerophosphate (didodecanoyl, n-C12:0) [periplasm]
   Genes: G_PA14_66080 [JYG34_23510]

104. Phosphatidylglycerophosphate transport via ABC system (n-C14:0, periplasm), EC 3.6.3.-
   ATP [cytosol] + H2O [cytosol] + Phosphatidylglycerophosphate (ditetradecanoyl, n-C14:0) [cytosol] -> ADP [cytosol] + Phosphate [cytosol] + H+ [cytosol] + Phosphatidylglycerophosphate (ditetradecanoyl, n-C14:0) [periplasm]
   Genes: G_PA14_66080 [JYG34_23510]

105. Phosphatidylglycerophosphate transport via ABC system (n-C14:1, periplasm), EC 3.6.3.-
   ATP [cytosol] + H2O [cytosol] + Phosphatidylglycerophosphate (ditetradec-7-enoyl, n-C14:1) [cytosol] -> ADP [cytosol] + Phosphate [cytosol] + H+ [cytosol] + Phosphatidylglycerophosphate (ditetradec-7-enoyl, n-C14:1) [periplasm]
   Genes: G_PA14_66080 [JYG34_23510]

106. Phosphatidylglycerophosphate transport via ABC system (n-C16:0, periplasm), EC 3.6.3.-
   ATP [cytosol] + H2O [cytosol] + Phosphatidylglycerophosphate (dihexadecanoyl, n-C16:0) [cytosol] -> ADP [cytosol] + Phosphate [cytosol] + H+ [cytosol] + Phosphatidylglycerophosphate (dihexadecanoyl, n-C16:0) [periplasm]
   Genes: G_PA14_66080 [JYG34_23510]

107. Phosphatidylglycerophosphate transport via ABC system (n-C16:1, periplasm), EC 3.6.3.-
   ATP [cytosol] + H2O [cytosol] + Phosphatidylglycerophosphate (dihexadec-9-enoyl, n-C16:1) [cytosol] -> ADP [cytosol] + Phosphate [cytosol] + H+ [cytosol] + Phosphatidylglycerophosphate (dihexadec-9-enoyl, n-C16:1) [periplasm]
   Genes: G_PA14_66080 [JYG34_23510]

108. Phosphatidylglycerophosphate transport via ABC system (n-C18:0, periplasm), EC 3.6.3.-
   ATP [cytosol] + H2O [cytosol] + Phosphatidylglycerophosphate (dioctadecanoyl, n-C18:0) [cytosol] -> ADP [cytosol] + Phosphate [cytosol] + H+ [cytosol] + Phosphatidylglycerophosphate (dioctadecanoyl, n-C18:0) [periplasm]
   Genes: G_PA14_66080 [JYG34_23510]

109. Phosphatidylglycerophosphate transport via ABC system (n-C18:1, periplasm), EC 3.6.3.-
   ATP [cytosol] + H2O [cytosol] + Phosphatidylglycerophosphate (dioctadec-11-enoyl, n-C18:1) [cytosol] -> ADP [cytosol] + Phosphate [cytosol] + H+ [cytosol] + Phosphatidylglycerophosphate (dioctadec-11-enoyl, n-C18:1) [periplasm]
   Genes: G_PA14_66080 [JYG34_23510]

110. Protoheme transport via ABC system (periplasm), EC 3.6.3.41
   ATP [cytosol] + H2O [cytosol] + Protoheme [cytosol] -> ADP [cytosol] + Phosphate [cytosol] + H+ [cytosol] + Protoheme [periplasm]
   Genes: G_PA14_45380 [JYG34_17965] and G_PA14_45370 [JYG34_17960] and G_PA14_45350 [JYG34_17955]

111. L-phenylalanine reversible transport via proton symport (periplasm)
   H+ [periplasm] + L-Phenylalanine [periplasm] <-> H+ [cytosol] + L-Phenylalanine [cytosol]
   Genes: G_PA14_53050 [JYG34_18620] or G_PA14_53050 [JYG34_18620]

112. 3-phenylpropionate transport via proton symport, reversible (periplasm)
   H+ [periplasm] + Phenylpropanoate [periplasm] <-> H+ [cytosol] + Phenylpropanoate [cytosol]
   Genes: G_PA14_42750 [JYG34_07285]

113. L-proline transport via ABC system (periplasm), EC 3.6.3.32
   ATP [cytosol] + H2O [cytosol] + L-Proline [periplasm] -> ADP [cytosol] + Phosphate [cytosol] + H+ [cytosol] + L-Proline [cytosol]
   Genes: (G_PA14_13580 [JYG34_04890] and G_PA14_13590 [JYG34_04895]) or (G_PA14_70980 [JYG34_01725] and G_PA14_71000 [JYG34_24480] and G_PA14_71020 [JYG34_24475] and G_PA14_71030 [JYG34_24470])

114. L-Prolinylglycine (Pro-Gly) transport via ABC system (periplasm)
   ATP [cytosol] + H2O [cytosol] + L-Prolinylglycine [periplasm] -> ADP [cytosol] + Phosphate [cytosol] + H+ [cytosol] + L-Prolinylglycine [cytosol]
   Genes: (G_PA14_58420 [JYG34_04955] or G_PA14_58350 [JYG34_04970]) and G_PA14_58440 [JYG34_04950] and G_PA14_58450 [JYG34_04945] and G_PA14_58470 [JYG34_04940] and G_PA14_58490 [JYG34_04935]

115. Na+/Proline-L symporter (periplasm)
   Sodium [periplasm] + L-Proline [periplasm] -> Sodium [cytosol] + L-Proline [cytosol]
   Genes: G_PA14_46110 [JYG34_18790] or G_PA14_54150 [JYG34_23565]

116. Putrescine transport via ABC system (periplasm), EC 3.6.3.31
   ATP [cytosol] + H2O [cytosol] + Putrescine [periplasm] -> ADP [cytosol] + Phosphate [cytosol] + H+ [cytosol] + Putrescine [cytosol]
   Genes: (G_PA14_03930 [JYG34_24980] and G_PA14_03940 [JYG34_24975] and G_PA14_03950 [JYG34_24970] and G_PA14_03960 [JYG34_24965]) or (G_PA14_03920 [JYG34_24985] and G_PA14_03940 [JYG34_24975] and G_PA14_03950 [JYG34_24970] and G_PA14_03960 [JYG34_24965]) or (G_PA14_03940 [JYG34_24975] and G_PA14_03950 [JYG34_24970] and G_PA14_03960 [JYG34_24965]) or (G_PA14_03940 [JYG34_24975] and G_PA14_03950 [JYG34_24970] and G_PA14_03960 [JYG34_24965]) or (G_PA14_29090 [JYG34_04915] and G_PA14_03940 [JYG34_24975] and G_PA14_03950 [JYG34_24970] and G_PA14_03960 [JYG34_24965]) or (G_PA14_21910 [JYG34_06800] and G_PA14_21930 [JYG34_06810] and G_PA14_21920 [JYG34_06805] and G_PA14_21960 [JYG34_06820])

117. Putrescine transport in via proton symport
   H+ [periplasm] + Putrescine [periplasm] -> H+ [cytosol] + Putrescine [cytosol]
   Genes: G_PA14_38130 [JYG34_19415] or G_PA14_45240 [JYG34_13770]

118. D-ribose transport via ABC system (periplasm), EC 3.6.3.17
   ATP [cytosol] + H2O [cytosol] + D-Ribose [periplasm] -> ADP [cytosol] + Phosphate [cytosol] + H+ [cytosol] + D-Ribose [cytosol]
   Genes: G_PA14_39320 [JYG34_09560] and G_PA14_39350 [JYG34_09550] and G_PA14_39330 [JYG34_09555]

119. Salmochelin S4 transport via ABC system periplasm
   ATP [cytosol] + H2O [cytosol] + Salmochelin-S4 [cytosol] -> ADP [cytosol] + Phosphate [cytosol] + H+ [cytosol] + Salmochelin-S4 [periplasm]

120. L-serine via sodium symport (periplasm)
   Sodium [periplasm] + L-Serine [periplasm] -> Sodium [cytosol] + L-Serine [cytosol]
   Genes: G_PA14_38110 [JYG34_10975]

121. Sulfite transport via ABC system (periplasm), EC 3.6.3.25
   ATP [cytosol] + H2O [cytosol] + Sulfite [periplasm] -> ADP [cytosol] + Phosphate [cytosol] + H+ [cytosol] + Sulfite [cytosol]
   Genes: (G_PA14_03650 [JYG34_24925] and G_PA14_03680 [JYG34_24935] and G_PA14_03670 [JYG34_24930] and G_PA14_45110 [JYG34_07990]) or (G_PA14_03650 [JYG34_24925] and G_PA14_03700 [JYG34_24940] and G_PA14_03680 [JYG34_24935] and G_PA14_03670 [JYG34_24930])

122. Succinate transport via proton symport (2 H) (periplasm)
   2 H+ [periplasm] + Succinate [periplasm] -> 2 H+ [cytosol] + Succinate [cytosol]
   Genes: G_PA14_01460 [JYG34_08875] or G_PA14_49130 [JYG34_06315]

123. Sulfoacetate transport via ABC system (periplasm), EC 3.6.3.-, 3.6.3.36
   ATP [cytosol] + H2O [cytosol] + Sulfoacetate [periplasm] -> ADP [cytosol] + Phosphate [cytosol] + H+ [cytosol] + Sulfoacetate [cytosol]
   Genes: G_PA14_19540 [JYG34_01025] and G_PA14_19580 [JYG34_01040] and G_PA14_19570 [JYG34_01035]

124. Taurine transport via ABC system (periplasm), EC 3.6.3.36, 3.6.3.-
   ATP [cytosol] + H2O [cytosol] + Taurine [periplasm] -> ADP [cytosol] + Phosphate [cytosol] + H+ [cytosol] + Taurine [cytosol]
   Genes: G_PA14_19540 [JYG34_01025] and G_PA14_19580 [JYG34_01040] and G_PA14_19570 [JYG34_01035]

125. L-tyrosine reversible transport via proton symport (periplasm)
   H+ [periplasm] + L-Tyrosine [periplasm] <-> H+ [cytosol] + L-Tyrosine [cytosol]
   Genes: G_PA14_38730 [JYG34_18605] or G_PA14_53050 [JYG34_18620] or G_PA14_53050 [JYG34_18620]

126. UHBZ1t LPAREN pp RPAREN
   H+ [periplasm] + 4-Hydroxybenzoate [periplasm] <-> H+ [cytosol] + 4-Hydroxybenzoate [cytosol]
   Genes: G_PA14_02900 [JYG34_05410]

127. Uridine transport in via proton symport (periplasm)
   H+ [periplasm] + Uridine [periplasm] <-> H+ [cytosol] + Uridine [cytosol]

128. L-valine transport via ABC system (periplasm)
   ATP [cytosol] + H2O [cytosol] + L-Valine [periplasm] -> ADP [cytosol] + Phosphate [cytosol] + H+ [cytosol] + L-Valine [cytosol]
   Genes: (G_PA14_50560 [JYG34_06000] and G_PA14_50550 [JYG34_06005] and G_PA14_50540 [JYG34_06010] and G_PA14_50530 [JYG34_06015] and G_PA14_50520 [JYG34_06020]) or (G_PA14_64860 [JYG34_23180] and G_PA14_64870 [JYG34_23185] and G_PA14_64890 [JYG34_23195] and G_PA14_64900 [JYG34_23200] and G_PA14_64880 [JYG34_23190])

129. L-valine reversible transport via proton symport (periplasm)
   H+ [periplasm] + L-Valine [periplasm] <-> H+ [cytosol] + L-Valine [cytosol]
   Genes: G_PA14_39050 [JYG34_17325]

130. Xanthine transport in via proton symport (periplasm)
   H+ [periplasm] + Xanthine [periplasm] -> H+ [cytosol] + Xanthine [cytosol]
   Genes: G_PA14_04610 [JYG34_10690] or G_PA14_61480 [JYG34_04115] or G_PA14_44950 [JYG34_08065] or G_PA14_26050 [JYG34_03735]

131. Transport of (r)-3-hydroxybutanoate [extraorganism-cytosol](passive)
   H+ [periplasm] + (R)-3-Hydroxybutanoate [periplasm] -> H+ [cytosol] + (R)-3-Hydroxybutanoate [cytosol]
   Genes: G_PA14_38580 [JYG34_15130]

132. Ferribactin  ABC system  cytoplasm to periplasm
   ATP [cytosol] + H2O [cytosol] + Ferribactin Pputida KT2440 specific [cytosol] -> ADP [cytosol] + Phosphate [cytosol] + H+ [cytosol] + Ferribactin Pputida KT2440 specific [periplasm]
   Genes: G_PA14_33690 [JYG34_15415]

133. KDO(2)-lipid IV A transport via ABC system (periplasm), EC 3.6.3.-
   ATP [cytosol] + H2O [cytosol] + Pseudomonas aeruginosa KDO2-lipidA [cytosol] -> ADP [cytosol] + Phosphate [cytosol] + H+ [cytosol] + Pseudomonas aeruginosa KDO2-lipidA [periplasm]
   Genes: G_PA14_66080 [JYG34_23510]

134. Arsenate reversible transport via symport (periplasm)
   H+ [periplasm] + Arsenate [periplasm] <-> H+ [cytosol] + Arsenate [cytosol]
   Genes: G_PA14_55770 [JYG34_05395] or G_PA14_05870 [JYG34_16575]

135. Nitrate transport via ABC system (periplasm), EC 3.6.3.26
   ATP [cytosol] + H2O [cytosol] + Nitrate [periplasm] -> ADP [cytosol] + Phosphate [cytosol] + H+ [cytosol] + Nitrate [cytosol]
   Genes: G_PA14_34510 [JYG34_09415] and G_PA14_34500 [JYG34_09410] and G_PA14_34520 [JYG34_09420]

136. Butanediol  pasive diffusion
   R R 2 3 Butanediol [periplasm] <-> R R 2 3 Butanediol [cytosol]

137. H2s transport (periplasm)
   Hydrogen sulfide [cytosol] -> Hydrogen sulfide [periplasm]

138. L-methionine transport via ABC system (periplasm)
   ATP [cytosol] + H2O [cytosol] + L-Methionine [periplasm] -> ADP [cytosol] + Phosphate [cytosol] + H+ [cytosol] + L-Methionine [cytosol]
   Genes: (G_PA14_72630 [JYG34_00365] and G_PA14_72620 [JYG34_00370] and G_PA14_72640 [JYG34_00360]) or (G_PA14_34260 [JYG34_00935] and G_PA14_34270 [JYG34_00940] and G_PA14_34280 [JYG34_00945])

139. Phosphate transport in via three Na+ symporter (periplasm)
   Phosphate [cytosol] + 3 Sodium [cytosol] -> Phosphate [periplasm] + 3 Sodium [periplasm]
   Genes: G_PA14_72230 [JYG34_00520]

140. Uracil transport in via proton symport (periplasm)
   H+ [periplasm] + Uracil [periplasm] -> H+ [cytosol] + Uracil [cytosol]
   Genes: G_PA14_61480 [JYG34_04115] or G_PA14_44950 [JYG34_08065] or G_PA14_04610 [JYG34_10690] or G_PA14_26050 [JYG34_03735]

141. Shikimate transport in via proton symport (periplasm)
   H+ [periplasm] + Shikimate [periplasm] -> H+ [cytosol] + Shikimate [cytosol]

142. Sulfate transport via sodium symport
   Sodium [periplasm] + Sulfate [periplasm] -> Sodium [cytosol] + Sulfate [cytosol]
   Genes: G_PA14_14360 [JYG34_10785]

143. Adenosine transport in via proton symport (periplasm)
   H+ [periplasm] + Adenosine [periplasm] -> H+ [cytosol] + Adenosine [cytosol]

144. Na+/Propionate symporter (periplasm)
   Sodium [periplasm] + Propionate (n-C3:0) [periplasm] -> Sodium [cytosol] + Propionate (n-C3:0) [cytosol]

145. OxalateH antiporter  periplasm
   H+ [periplasm] + Oxalate [cytosol] -> H+ [cytosol] + Oxalate [periplasm]

146. Ethanolamine transport in via proton symport
   H+ [periplasm] + Ethanolamine [periplasm] -> H+ [cytosol] + Ethanolamine [cytosol]
   Genes: G_PA14_11790 [JYG34_02935]

147. Acetoacetate transport via proton symport  (periplasm)
   H+ [periplasm] + Acetoacetate [periplasm] <-> H+ [cytosol] + Acetoacetate [cytosol]
   Genes: G_PA14_38610 [JYG34_12020]

148. Beta-alanine transport in via proton symport (periplasm)
   H+ [periplasm] + Beta-Alanine [periplasm] -> H+ [cytosol] + Beta-Alanine [cytosol]
   Genes: G_PA14_01580 [JYG34_24545]

149. D-fructose transport via PEP:Pyr PTS (periplasm)
   Phosphoenolpyruvate [cytosol] + D-Fructose [periplasm] -> Pyruvate [cytosol] + D-Fructose 1-phosphate [cytosol]
   Genes: G_PA14_18250 [JYG34_04350] and G_PA14_18275 [JYG34_04360]

150. L-glutamine transport via ABC system (periplasm), EC 3.6.3.21, 3.6.3.-
   ATP [cytosol] + H2O [cytosol] + L-Glutamine [periplasm] -> ADP [cytosol] + Phosphate [cytosol] + H+ [cytosol] + L-Glutamine [cytosol]
   Genes: (G_PA14_46910 [JYG34_05565] and G_PA14_46920 [JYG34_05560] and G_PA14_46950 [JYG34_05550] and G_PA14_46930 [JYG34_05555]) or (G_PA14_67030 [JYG34_23975] and G_PA14_67040 [JYG34_23980] and G_PA14_67050 [JYG34_23985])

151. Sucrose transport via PEP:Pyr  (periplasm)
   Phosphoenolpyruvate [cytosol] + Sucrose [periplasm] -> Pyruvate [cytosol] + Sucrose 6-phosphate [cytosol]

152. Toluene transport via diffusion
   Toluene [periplasm] <-> Toluene [cytosol]

153. Glutathione export via ABC system (cytoplasm to periplasm)
   ATP [cytosol] + H2O [cytosol] + Reduced glutathione [cytosol] -> ADP [cytosol] + Phosphate [cytosol] + H+ [cytosol] + Reduced glutathione [periplasm]

154. Reduced glutathione via ABC system (periplasm)
   ATP [cytosol] + H2O [cytosol] + Reduced glutathione [periplasm] -> ADP [cytosol] + Phosphate [cytosol] + H+ [cytosol] + Reduced glutathione [cytosol]

155. L-lysine transport via ABC system (periplasm), EC 3.6.3.21, 3.6.3.-
   ATP [cytosol] + H2O [cytosol] + L-Lysine [periplasm] -> ADP [cytosol] + Phosphate [cytosol] + H+ [cytosol] + L-Lysine [cytosol]
   Genes: (G_PA14_26210 [JYG34_18550] and G_PA14_52770 [JYG34_18555] and G_PA14_52780 [JYG34_18560] and G_PA14_52790 [JYG34_18565]) or (G_PA14_68090 [JYG34_24565] and G_PA14_68080 [JYG34_24560] and G_PA14_68070 [JYG34_24555] and G_PA14_68060 [JYG34_24550])

156. L-lysine transport out via proton antiport (cytoplasm to periplasm)
   H+ [periplasm] + L-Lysine [cytosol] -> H+ [cytosol] + L-Lysine [periplasm]
   Genes: G_PA14_56770 [JYG34_05260]

157. Melibiose transport in via symport (periplasm)
   H+ [periplasm] + Melibiose [periplasm] -> H+ [cytosol] + Melibiose [cytosol]

158. Melibiose transport in via antiport (periplasm)
   H+ [periplasm] + Melibiose [cytosol] -> H+ [cytosol] + Melibiose [periplasm]
   Genes: G_PA14_10750 [JYG34_10985]

159. Spermidine transport via ABC system (periplasm), EC 3.6.3.31
   ATP [cytosol] + H2O [cytosol] + Spermidine [periplasm] -> ADP [cytosol] + Phosphate [cytosol] + H+ [cytosol] + Spermidine [cytosol]
   Genes: (G_PA14_03930 [JYG34_24980] and G_PA14_03940 [JYG34_24975] and G_PA14_03950 [JYG34_24970] and G_PA14_03960 [JYG34_24965]) or (G_PA14_03920 [JYG34_24985] and G_PA14_03940 [JYG34_24975] and G_PA14_03950 [JYG34_24970] and G_PA14_03960 [JYG34_24965]) or (G_PA14_03940 [JYG34_24975] and G_PA14_03950 [JYG34_24970] and G_PA14_03960 [JYG34_24965]) or (G_PA14_03940 [JYG34_24975] and G_PA14_03950 [JYG34_24970] and G_PA14_03960 [JYG34_24965]) or (G_PA14_29090 [JYG34_04915] and G_PA14_03940 [JYG34_24975] and G_PA14_03950 [JYG34_24970] and G_PA14_03960 [JYG34_24965]) or (G_PA14_21910 [JYG34_06800] and G_PA14_21930 [JYG34_06810] and G_PA14_21920 [JYG34_06805] and G_PA14_21960 [JYG34_06820])

160. Spermidine transport out via proton antiport (periplasm)
   H+ [periplasm] + Spermidine [cytosol] -> H+ [cytosol] + Spermidine [periplasm]
   Genes: G_PA14_44520 [JYG34_24580] and G_PA14_44530 [JYG34_24575]

161. L-threonine transport via ABC system (periplasm)
   ATP [cytosol] + H2O [cytosol] + L-Threonine [periplasm] -> ADP [cytosol] + Phosphate [cytosol] + H+ [cytosol] + L-Threonine [cytosol]
   Genes: G_PA14_50560 [JYG34_06000] and G_PA14_50550 [JYG34_06005] and G_PA14_50540 [JYG34_06010] and G_PA14_50530 [JYG34_06015] and G_PA14_50520 [JYG34_06020]

162. L-threonine efflux transport via proton antiport (periplasm)
   H+ [periplasm] + L-Threonine [cytosol] -> H+ [cytosol] + L-Threonine [periplasm]
   Genes: G_PA14_46700 [JYG34_16850]

163. L-threonine  via sodium symport (periplasm)
   Sodium [periplasm] + L-Threonine [periplasm] -> Sodium [cytosol] + L-Threonine [cytosol]
   Genes: G_PA14_38110 [JYG34_10975]